Pyrimidine metabolism in Mycoplasmoides pneumoniae M129-B7
Subsystem of 1238993.3 (emmamglass/PATHGENN), a genome-scale metabolic model of Mycoplasmoides pneumoniae M129-B7. It holds 45 reactions and 18 genes.
The model file names no subsystems; reactions are grouped by the subsystem or pathway that their identifiers have in BiGG, VMH, KEGG or MetaCyc, so a group may be only a fragment of its pathway.
Identifiers like upr:UP3_c0081 are KEGG genes, often of other species, which seem to stand in for this genome's matching genes.

- 2',3'-Cyclic UMP + H2O <-> 3'-UMP + H+ in the cytosol. 2',3'-Cyclic UMP 3'-nucleotidohydrolase (EC 3.1.4.16), encoded by upr:UP3_c0081.
- H2O + 3'-UMP -> Phosphate + Uridine in the cytosol. 3'-nucleotidase (3'-UMP) (EC 3.1.3.6), encoded by upr:UP3_c0081.
- ITP + Uridine <-> IDP + H+ + UMP in the cytosol. ITP:uridine 5'-phosphotransferase (EC 2.7.1.48), encoded by mpn:MPN561.
- ITP + Cytidine <-> CMP + H+ + IDP in the cytosol. ITP:cytidine 5'-phosphotransferase (EC 2.7.1.48), encoded by mpn:MPN561.
- UMP + ATP + H+ <-> ADP + UDP in the cytosol. Ump Kinase (EC 2.7.4.14, 2.7.4.22, 2.7.4.4), encoded by mpm:MPNA6320 or mpm:MPNA4760.
- dUTP + Uridine <-> H+ + UMP + dUDP in the cytosol. dUTP:uridine 5'-phosphotransferase (EC 2.7.1.48), encoded by mpn:MPN561.
- dGTP + Uridine <-> H+ + UMP + dGDP in the cytosol. dGTP:uridine 5'-phosphotransferase (EC 2.7.1.48), encoded by mpn:MPN561.
- GTP + Uridine <-> GDP + H+ + UMP in the cytosol. GTP:uridine 5'-phosphotransferase (EC 2.7.1.48), encoded by mpn:MPN561.
- UTP + Uridine <-> UDP + H+ + UMP in the cytosol. UTP:uridine 5'-phosphotransferase (EC 2.7.1.48), encoded by mpn:MPN561.
- Uridine + dCTP <-> H+ + UMP + dCDP in the cytosol. dCTP:uridine 5'-phosphotransferase (EC 2.7.1.48), encoded by mpn:MPN561.
- Uridine + TTP <-> H+ + UMP + dTDP in the cytosol. dTTP:uridine 5'-phosphotransferase (EC 2.7.1.48), encoded by mpn:MPN561.
- ATP + Uridine <-> ADP + H+ + UMP in the cytosol. ATP:uridine 5'-phosphotransferase (EC 2.7.1.48), encoded by mpn:MPN561.
- dATP + Uridine <-> H+ + UMP + dADP in the cytosol. dATP:uridine 5'-phosphotransferase (EC 2.7.1.48), encoded by mpn:MPN561.
- H2O + UMP -> Phosphate + Uridine in the cytosol. Rxnqt-4150 (EC 3.1.3.5), encoded by upr:UP3_c0081.
- H2O + H+ + Cytidine <-> NH3 + Uridine in the cytosol. Cytidine Deaminase (EC 3.5.4.5), encoded by mpn:MPN065.
- dATP + Cytidine <-> CMP + H+ + dADP in the cytosol. dATP:cytidine 5'-phosphotransferase (EC 2.7.1.48), encoded by mpn:MPN561.
- TTP + Cytidine <-> dTDP + CMP + H+ in the cytosol. dTTP:cytidine 5'-phosphotransferase (EC 2.7.1.48), encoded by mpn:MPN561.
- ATP + H+ + dTMP <-> ADP + dTDP in the cytosol. Thymidylate Kinase (EC 2.7.4.12, 2.7.4.13, 2.7.4.9), encoded by mpn:MPN006.
- CDP + trdrd <-> dCDP + H2O + trdox in the cytosol. 2'-Deoxycytidine diphosphate:oxidized-thioredoxin 2'-oxidoreductase (EC 1.17.4.1), encoded by mpn:MPN324 or mpn:MPN322 or pzi:CWO85_01355.
- dCTP + Cytidine <-> CMP + H+ + dCDP in the cytosol. dCTP:cytidine 5'-phosphotransferase (EC 2.7.1.48), encoded by mpn:MPN561.
- ATP + H+ + dCMP <-> ADP + dCDP in the cytosol. Cytidylate Kinase (EC 2.7.4.14, 2.7.4.25), encoded by mpm:MPNA4760.
- UDP + trdrd <-> dUDP + trdox + H2O in the cytosol. 2'-Deoxyuridine 5'-diphosphate:oxidized-thioredoxin (EC 1.17.4.1), encoded by mpn:MPN324 or mpn:MPN322 or pzi:CWO85_01355.
- dUTP + Cytidine <-> CMP + H+ + dUDP in the cytosol. dUTP:cytidine 5'-phosphotransferase (EC 2.7.1.48), encoded by mpn:MPN561.
- ATP + H+ + dUMP <-> ADP + dUDP in the cytosol. ATP:dUMP phosphotransferase (EC 2.7.4.4, 2.7.4.9), encoded by mpn:MPN006.
- NADPH + H+ + trdox <-> NADP + trdrd in the cytosol. Thioredoxin Reductase (Nadph) (EC 1.6.4.5, 1.8.1.9), encoded by mpn:MPN240 or mkn:MKAN_27165.
- dGTP + Cytidine <-> CMP + H+ + dGDP in the cytosol. dGTP:cytidine 5'-phosphotransferase (EC 2.7.1.48), encoded by mpn:MPN561.
- H2O + CMP -> Phosphate + Cytidine in the cytosol. Cytidine-5'-Monophosphate Phosphohydrolase (EC 3.1.3.5, 3.1.3.91), encoded by upr:UP3_c0081.
- UTP + Cytidine <-> UDP + CMP + H+ in the cytosol. UTP:cytidine 5'-phosphotransferase (EC 2.7.1.48), encoded by mpn:MPN561.
- ATP + Cytidine <-> ADP + CMP + H+ in the cytosol. ATP:cytidine 5'-phosphotransferase (EC 2.7.1.-, 2.7.1.213, 2.7.1.48), encoded by mpn:MPN561.
- GTP + Cytidine <-> GDP + CMP + H+ in the cytosol. GTP:cytidine 5'-phosphotransferase (EC 2.7.1.-, 2.7.1.48), encoded by mpn:MPN561.
- 2',3'-Cyclic CMP + H2O <-> 3'-CMP + H+ in the cytosol. 2',3'-Cyclic CMP 3'-nucleotidohydrolase (EC 3.1.4.16), encoded by upr:UP3_c0081.
- H2O + 3'-CMP -> Phosphate + Cytidine in the cytosol. 3'-nucleotidase (3'-cMP) (EC 3.1.3.6), encoded by upr:UP3_c0081.
- ATP + CMP + H+ <-> ADP + CDP in the cytosol. Cytidylate Kinase (EC 2.7.4.14, 2.7.4.25), encoded by mpm:MPNA4760.
- H2CO3 + H2O + 2 ATP + L-Glutamine -> 2 ADP + Phosphate + L-Glutamate + 2 H+ + Carbamoylphosphate in the cytosol. CARBPSYN-RXN (EC 6.3.5.5), encoded by haxi:HAALTHF_04080n.
- Thymidine + Phosphate <-> deoxyribose-1-phosphate + Thymine in the cytosol. Thymidine:Phosphate Deoxy-Alpha-D-Ribosyltransferase (EC 2.4.2.2, 2.4.2.4), encoded by mpn:MPN064.
- Deoxyuridine + Phosphate <-> Uracil + deoxyribose-1-phosphate in the cytosol. deoxyuridine:orthophosphate 2-deoxy-D-ribosyltransferase (EC 2.4.2.1, 2.4.2.23, 2.4.2.3), encoded by mpn:MPN064 or mpn:MPN062.
- Uracil + PRPP -> PPi + H+ + UMP in the cytosol. UMP diphosphorylase (EC 2.4.2.9), encoded by mpn:MPN033.
- Thymidine + ATP <-> dTMP + ADP + H+ in the cytosol. ATP:thymidine 5'-phosphotransferase (EC 2.7.1.21), encoded by mpm:MPNA0440.
- H2O + dTMP -> Phosphate + Thymidine in the cytosol. 5'-nucleotidase (dTMP) (EC 3.1.3.35, 3.1.3.5), encoded by upr:UP3_c0081.
- ATP + Deoxyuridine <-> dUMP + ADP + H+ in the cytosol. ATP:deoxyuridine 5'-phosphotransferase (EC 2.7.1.21), encoded by mpm:MPNA0440.
- H2O + dUMP -> Phosphate + Deoxyuridine in the cytosol. 5'-Nucleotidase (Dump) (EC 3.1.3.5), encoded by upr:UP3_c0081.
- H2O + H+ + Deoxycytidine <-> NH3 + Deoxyuridine in the cytosol. Deoxycytidine aminohydrolase (EC 3.5.4.14, 3.5.4.5), encoded by mpn:MPN065.
- 5-10-Methylenetetrahydrofolate + dUMP -> dTMP + Dihydrofolate in the cytosol. 5,10-Methylenetetrahydrofolate:dUMP C-methyltransferase (EC 2.1.1.45), encoded by mpn:MPN320.
- dCMP + H2O -> Deoxycytidine + Phosphate in the cytosol. 5'-Nucleotidase (Dcmp) (EC 3.1.3.-, 3.1.3.5), encoded by upr:UP3_c0081.
- ATP + Deoxycytidine <-> ADP + H+ + dCMP in the cytosol. ATP:deoxycitidine 5'-phosphotransferase (EC 2.7.1.145, 2.7.1.74), encoded by mpm:MPNA3860.

Genes: mpn:MPN064, mpn:MPN062, mpn:MPN324, mpn:MPN322, pzi:CWO85_01355, mpm:MPNA6320, mpm:MPNA4760, mpm:MPNA0440, mpn:MPN240, mkn:MKAN_27165, mpn:MPN561, upr:UP3_c0081, mpn:MPN006, mpn:MPN065, haxi:HAALTHF_04080n, mpm:MPNA3860, mpn:MPN033, mpn:MPN320